Model Exported from COBRA Toolbox (emilpaulitz/PCM): MetaCyc:heme b biosynthesis I (aerobic)
Organism: an organism or community that the file does not name
3 reactions and 2 genes.

reaction | equation | compartment | EC | gene rule | PMID
UPPD_h: uroporphyrinogen III decarboxylase d0 | 4 H+, proton + Uroporphyrinogen_III → 4 CO2, carbon dioxide + Coproporphyrinogen_III | chloroplast | 4.1.1.37 | lcl_JAAGAX010000013.1_prot_KAF2296415.1_110 | -
CPPGO_h: coproporphyrinogen III oxidase d0 | O2, oxygen + 2 H+, proton + Coproporphyrinogen_III → 2 H2O, water + 2 CO2, carbon dioxide + Protoporphyrinogen_IX | chloroplast | 1.3.3.3 | - | -
R03222: protoporphyrinogen-IX:oxygen oxidoreductase | 3 O2, oxygen + Protoporphyrinogen_IX → 3 Hydrogen peroxide + Protoporphyrin | chloroplast | 1.3.3.4 | GH714_022103 | -